Sphingolipid metabolism in Escherichia coli KTE127
Subsystem of AGORA2 Escherichia coli KTE127, a genome-scale metabolic model of Escherichia coli KTE127, version 2.01. It holds 13 reactions and 8 genes.

reaction | equation | compartment | EC | gene rule | PMID
N-Acetyl-D-galactosaminyl-(N-acetylneuraminyl)-D-galactosyl-D-glucosylceramide Hydrolase | N-Acetyl-D-galactosaminyl-1,4-beta-N-acetylneuraminyl-2,3-alpha-D- galactosyl-1,4-beta-D-glucosylceramide + H2O ⇌ N-acetylneuraminate + GA2 | cytosol | - | WP_000871518.1 | -
(N-Acetylneuraminyl)-D-galactosyl-D-glucosylceramide hydrolase | beta-D-Galactosyl-1,4-beta-D-glucosylceramide + N-acetylneuraminate ⇌ alpha-N-acetylneuraminosyl-(2->3)-beta-D-galactosyl-(1->4)-beta-D-glucosylceramide(1-) + H2O | cytosol | - | WP_000871518.1 | -
beta-D-Galactosyl-1,4-beta-D-glucosylceramide galactohydrolase | beta-D-Galactosyl-1,4-beta-D-glucosylceramide + H2O ⇌ D-Galactose + D-glucosyl-N-acylsphingosine | cytosol | - | A1YE_RS18650 or WP_000177868.1 | -
beta-D-Galactosyl-1,4-beta-D-glucosylceramide galactohydrolase | beta-D-Galactosyl-1,4-beta-D-glucosylceramide + H2O ⇌ beta D-Galactose + D-glucosyl-N-acylsphingosine | cytosol | - | A1YE_RS18650 or WP_000177868.1 | -
Phosphatidate Phosphatase | ceramide 1-phosphate(2-) + H2O → N-acylsphingosine + phosphate | cytosol | 3.1.3.4 | WP_001309561.1 | -
Sphingomyelin Synthase (Homo Sapiens) | N-acylsphingosine + Phosphatidylcholine → diglyceride + sphingomyelin betaine | cytosol | - | WP_000461642.1 | -
Sphingomyelin Phosphodiesterase | H2O + sphingomyelin betaine → choline phosphate(1-) + N-acylsphingosine + H+ | cytosol | 3.1.4.12 | A1YE_RS21610 | -
S-Adenosyl-L-Methionine:Phosphodimethylethanolamine N-Methyltransferase | Phosphodimethylethanolamine + S-Adenosyl-L-methionine ⇌ S-Adenosyl-L-homocysteine + choline phosphate(1-) | cytosol | 2.1.1.103 | WP_000139072.1 | -
S-Adenosyl-L-Methionine:Methylethanolamine Phosphate N-Methyltransferase | N-methylethanolaminium phosphate(1-) + S-Adenosyl-L-methionine ⇌ Phosphodimethylethanolamine + S-Adenosyl-L-homocysteine + 2 H+ | cytosol | 2.1.1.103 | WP_000139072.1 | -
Phosphatidate Phosphatase | H2O + sphingosine 1-phosphate(1-) → phosphate + sphingosine(1+) | cytosol | 3.1.3.4 | WP_001309561.1 | -
Sialidase, Cytosol (Neu2) | N-acetylneuraminosyl-D-galactosyl-N-acetyl-D-galactosaminyl-(N-acetylneuraminosyl)-D-galactosyl-D-glucosylceramide dianion + H2O → N-acetylneuraminate + ganglioside GM1 | cytosol | - | WP_000871518.1 | -
Serine C-Palmitoyltransferase | H+ + Palmitoyl-CoA (n-C16:0CoA) + L-serine → (2S)-1-hydroxy-3-oxooctadecan-2-aminium + CO2 + CoA | cytosol | 2.3.1.50 | WP_000184828.1 | -
3-Sn-Phosphatidate Phosphohydrolase Sphingolipid Metabolism | H2O + (2S,3R)-2-azaniumyl-3-hydroxyoctadecyl phosphate → phosphate + sphinganine(1+) | cytosol | 3.1.3.4 | WP_001309561.1 | -